# Chlorocyclohexane and chlorobenzene degradation - Salmonella enterica subsp. enterica serovar Typhi CT18
KEGG pathway sty00361
Organism: Salmonella enterica subsp. enterica serovar Typhi CT18 (Prokaryotes > Bacteria > Enterobacteria > Salmonella)
Genes are placed on KEGG's reference pathway by orthology. The organism may not use every step.
Class: Metabolism > Xenobiotics biodegradation and metabolism

[Reactions]
  2,5-Dichloro-carboxymethylenebut-2-en-4-olide => 2,5-Dichloro-4-oxohex-2-enedioate. 2,5-Dichloro-carboxymethylenebut-2-en-4-olide + H2O <=> 2,5-Dichloro-4-oxohex-2-enedioate (R06835, EC 3.1.1.45). Catalysed by carboxymethylenebutenolidase: ysgA (STY3592).
  cis-2-Chloro-4-carboxymethylenebut-2-en-1,4-olide => 2-Chloromaleylacetate. cis-2-Chloro-4-carboxymethylenebut-2-en-1,4-olide + H2O <=> 2-Chloromaleylacetate (R05511, EC 3.1.1.45). Catalysed by carboxymethylenebutenolidase: ysgA.
  trans-4-Carboxymethylenebut-2-en-4-olide => 2-Maleylacetate. trans-4-Carboxymethylenebut-2-en-4-olide + H2O <=> 2-Maleylacetate (R06838, EC 3.1.1.45). Catalysed by carboxymethylenebutenolidase: ysgA.
  cis-4-Carboxymethylenebut-2-en-4-olide => 2-Maleylacetate. cis-4-Carboxymethylenebut-2-en-4-olide + H2O <=> 2-Maleylacetate (R03893, EC 3.1.1.45). Catalysed by carboxymethylenebutenolidase: ysgA.
  Protoanemonin => cis-Acetylacrylate. Protoanemonin + H2O <=> cis-Acetylacrylate (R05510, EC 3.1.1.45). Catalysed by carboxymethylenebutenolidase: ysgA.
  2,3,5-Trichlorodienelactone => 2,3,5-Trichloromaleylacetate. 2,3,5-Trichlorodienelactone + H2O <=> 2,3,5-Trichloromaleylacetate (R09136, EC 3.1.1.45). Catalysed by carboxymethylenebutenolidase: ysgA.
